AGORA 1.03 Lactobacillus brevis subsp. gravesensis ATCC 27305: Alanine and aspartate metabolism
Organism: Lactobacillus brevis subsp. gravesensis ATCC 27305
9 reactions and 17 genes.

reaction | equation | compartment | EC | gene rule | PMID
AGTi: Alanine glyoxylate aminotransferase (irreversible) | L-alanine + glyoxylate → Glycine + pyruvate | cytosol | 2.6.1.44 | 525310.3.peg.1652 | -
ALAR: Alanine Racemase | L-alanine ⇌ D-alanine | cytosol | 5.1.1.1 | 525310.3.peg.2706 | -
ALAALA: D-alanine--D-alanine ligase (EC 6.3.2.4) | 2 D-alanine + ATP → ADP + D-Alanyl-D-alanine + H+ + phosphate | cytosol | - | 525310.3.peg.2032 | -
ARGSL: Argininosuccinate Lyase | N(omega)-(L-Arginino)succinate ⇌ L-argininium(1+) + Fumarate | cytosol | 4.3.2.1 | 525310.3.peg.2823 or 525310.3.peg.415 | -
ARGSSr: argininosuccinate synthase, reversible | L-aspartate(1-) + ATP + L-citrulline ⇌ AMP + N(omega)-(L-Arginino)succinate + H+ + Diphosphate | cytosol | - | 525310.3.peg.2822 | -
ASNS1: Asparagine Synthase (Glutamine-Hydrolysing) | L-aspartate(1-) + ATP + L-glutamine + H2O → AMP + L-asparagine + L-glutamate(1-) + H+ + Diphosphate | cytosol | 6.3.5.4 | 525310.3.peg.2438 | -
r0127: L-Asparagine Amidohydrolase / Cyanoamino Acid Metabolism / Nitrogen Metabolism Ec:3.5.1.1 Ec:3.5.1.38 | L-asparagine + H2O → L-aspartate(1-) + Ammonium | cytosol | - | 525310.3.peg.1546 | -
ASPT: L-aspartase | L-aspartate(1-) → Fumarate + Ammonium | cytosol | 4.3.1.1 | 525310.3.peg.1125 or 525310.3.peg.1529 or 525310.3.peg.1938 | -
ASPTA: Aspartate Transaminase | 2-Oxoglutarate + L-aspartate(1-) ⇌ L-glutamate(1-) + Oxaloacetate | cytosol | 2.6.1.1 | 525310.3.peg.1055 or 525310.3.peg.1273 or 525310.3.peg.1288 or 525310.3.peg.173 or 525310.3.peg.2222 or 525310.3.peg.675 | -

Genes: 525310.3.peg.1652, 525310.3.peg.2032, 525310.3.peg.2706, 525310.3.peg.2823, 525310.3.peg.415, 525310.3.peg.2822, 525310.3.peg.2438, 525310.3.peg.1125, 525310.3.peg.1529, 525310.3.peg.1938, 525310.3.peg.1055, 525310.3.peg.1273, 525310.3.peg.1288, 525310.3.peg.173, 525310.3.peg.2222, 525310.3.peg.675, 525310.3.peg.1546